1287308.0 (lanl/friendlyNets): Lysine biosynthesis
Organism: Mesorhizobium sp. LSHC440B00
15 reactions and 16 genes.
The model file names no subsystems; reactions are grouped by the subsystem or pathway that their identifiers have in BiGG, VMH, KEGG or MetaCyc, so a group may be only a fragment of its pathway.

1. N6-Acetyl-LL-2,6-diaminoheptanedioate amidohydrolase, EC 3.5.1.47
   N-acetyl-LL-2,6-diaminopimelate + H2O ⇌ Acetate + LL-2,6-Diaminopimelate  (cytosol)
   Genes: ESX27098.1

2. LL-2,6-Diaminoheptanedioate 2-epimerase, EC 5.1.1.7
   LL-2,6-Diaminopimelate ⇌ meso-2,6-Diaminopimelate  (cytosol)
   Genes: ESX23608.1

3. UDP-N-acetylmuramoyl-L-alanyl-D-glutamate:(L)-meso-2,6-diaminoheptanedioate gamma-ligase (ADP-forming), EC 6.3.2.13
   UDP-N-acetylmuramoyl-L-alanyl-D-glutamate + ATP + meso-2,6-Diaminopimelate → UDP-N-acetylmuramoyl-L-alanyl-D-gamma-glutamyl-meso-2-6-diaminopimelate + ADP + Phosphate + H+  (cytosol)
   Genes: ESX32702.1

4. UDP-N-acetylmuramoyl-L-alanyl-D-glutamyl-meso-2,6-diaminoheptanedioate:D-alanyl-D-alanine ligase(ADP-forming), EC 6.3.2.10, 6.3.2.15
   ATP + Ala-Ala + UDP-N-acetylmuramoyl-L-alanyl-D-gamma-glutamyl-meso-2-6-diaminopimelate → ADP + Phosphate + H+ + UDP-N-acetylmuramoyl-L-alanyl-D-glutamyl-6-carboxy-L-lysyl-D-alanyl- D-alanine  (cytosol)
   Genes: ESX29295.1 or ESX29296.1 or ESX32703.1

5. meso-2,6-diaminoheptanedioate carboxy-lyase (L-lysine-forming), EC 4.1.1.20
   H+ + meso-2,6-Diaminopimelate → CO2 + L-Lysine  (cytosol)
   Genes: ESX31550.1

6. N-Succinyl-LL-2,6-diaminoheptanedioate amidohydrolase, EC 3.5.1.18
   N-Succinyl-L-2,6-diaminopimelate + H2O ⇌ Succinate + LL-2,6-Diaminopimelate  (cytosol)
   Genes: ESX30248.1

7. L-aspartate-4-semialdehyde hydro-lyase [adding pyruvate and cyclizing; (2S,4S)-4-hydroxy-2,3,4,5-tetrahydrodipicolinate-forming], EC 4.3.3.7
   Pyruvate + L-Aspartate4-semialdehyde ⇌ (2S,4S)-4-Hydroxy-2,3,4,5-tetrahydrodipicolinate + H2O + H+  (cytosol)
   Genes: ESX29375.1 or ESX28965.1 or ESX27069.1

8. 2,3,4,5-tetrahydrodipicolinate:NADP+ 4-oxidoreductase
   H2O + NADP + tetrahydrodipicolinate ⇌ NADPH + H+ + (2S,4S)-4-Hydroxy-2,3,4,5-tetrahydrodipicolinate  (cytosol)
   Genes: ESX22709.1 or ESX25179.1

9. 2,3,4,5-tetrahydrodipicolinate:NAD+ 4-oxidoreductase, EC 1.17.1.8
   H2O + NAD + tetrahydrodipicolinate ⇌ NADH + H+ + (2S,4S)-4-Hydroxy-2,3,4,5-tetrahydrodipicolinate  (cytosol)
   Genes: ESX22709.1 or ESX25179.1

10. rxn03012, EC 3.5.99.-
   L-2-Amino-6-oxopimelate → H2O + H+ + tetrahydrodipicolinate  (cytosol)

11. Succinyl-CoA:2,3,4,5-tetrahydropyridine-2,6-dicarboxylate N-succinyltransferase, EC 2.3.1.117
   tetrahydrodipicolinate + H2O + Succinyl-CoA → N-Succinyl-L-2-amino-6-oxopimelate + CoA  (cytosol)
   Genes: ESX30252.1

12. N-Succinyl-L-2,6-diaminoheptanedioate:2-oxoglutarate amino-transferase, EC 2.6.1.17
   L-Glutamate + N-Succinyl-L-2-amino-6-oxopimelate → 2-Oxoglutarate + N-Succinyl-L-2,6-diaminopimelate  (cytosol)

13. L-2-Aminoadipate:2-oxoglutarate aminotransferase, EC 2.6.1.39
   L-2-Aminoadipate + 2-Oxoglutarate ⇌ 2-Oxoadipate + L-Glutamate  (cytosol)
   Genes: ESX21043.1

14. acetyl-CoA:2-oxoglutarate C-acetyltransferase (thioester-hydrolysing, carboxymethyl forming), EC 2.3.3.14, 4.1.3.21
   H2O + Acetyl-CoA + 2-Oxoglutarate → Homocitrate + CoA + H+  (cytosol)
   Genes: ESX22500.1

15. 2,3,4,5-Tetrahydrodipicolinate:NADP+ oxidoreductase, EC 1.3.1.26
   NADP + tetrahydrodipicolinate ⇌ NADPH + H+ + Dihydrodipicolinate  (cytosol)
   Genes: ESX22709.1 or ESX25179.1

Genes: ESX23608.1, ESX21043.1, ESX27098.1, ESX32702.1, ESX31550.1, ESX29295.1, ESX29296.1, ESX32703.1, ESX30252.1, ESX22709.1, ESX25179.1, ESX22500.1, ESX30248.1, ESX29375.1, ESX28965.1, ESX27069.1